Terpenoid backbone biosynthesis - Clostridium beijerinckii NCIMB 14988
KEGG pathway cbei00900
Organism: Clostridium beijerinckii NCIMB 14988 (Prokaryotes > Bacteria > Clostridia > Clostridium)
Derived from the reference map by orthology, which does not show that the pathway is active here.
Class: Metabolism > Metabolism of terpenoids and polyketides

Terpenoids, also known as isoprenoids, are a large class of natural products consisting of isoprene (C5) units. There are two biosynthetic pathways, the mevalonate pathway and the non-mevalonate pathway or the MEP/DOXP pathway, for the terpenoid building blocks: isopentenyl diphosphate (IPP) and dimethylallyl diphosphate (DMAPP). The action of prenyltransferases then generates higher-order building blocks: geranyl diphosphate (GPP), farsenyl diphosphate (FPP), and geranylgeranyl diphosphate (GGPP), which are the precursors of monoterpenoids (C10), sesquiterpenoids (C15), and diterpenoids (C20), respectively. Condensation of these building blocks gives rise to the precursors of sterols (C30) and carotenoids (C40). The MEP/DOXP pathway is absent in higher animals and fungi, but in green plants the MEP/DOXP and mevalonate pathways co-exist in separate cellular compartments. The MEP/DOXP pathway, operating in the plastids, is responsible for the formation of essential oil monoterpenes and linalyl acetate, some sesquiterpenes, diterpenes, and carotenoids and phytol. The mevalonate pathway, operating in the cytosol, gives rise to triterpenes, sterols, and most sesquiterpenes.

C5 isoprenoid biosynthesis, non-mevalonate pathway (module M00096, complete in this genome)
1) D-Glyceraldehyde 3-phosphate + Pyruvate <=> 1-Deoxy-D-xylulose 5-phosphate. Pyruvate + D-Glyceraldehyde 3-phosphate <=> 1-Deoxy-D-xylulose 5-phosphate + CO2 (R05636, EC 2.2.1.7). Catalysed by 1-deoxy-D-xylulose-5-phosphate synthase: LF65_01845.
2) 1-Deoxy-D-xylulose 5-phosphate => 2-C-Methyl-D-erythritol 4-phosphate. 2-C-Methyl-D-erythritol 4-phosphate + NADP+ <=> 1-Deoxy-D-xylulose 5-phosphate + NADPH + H+ (R05688, EC 1.1.1.267). Catalysed by 1-deoxy-D-xylulose-5-phosphate reductoisomerase: LF65_01321.
3) 2-C-Methyl-D-erythritol 4-phosphate => 4-(Cytidine 5'-diphospho)-2-C-methyl-D-erythritol. 2-C-Methyl-D-erythritol 4-phosphate + CTP <=> 4-(Cytidine 5'-diphospho)-2-C-methyl-D-erythritol + Diphosphate (R05633, EC 2.7.7.60). Catalysed by 2-C-methyl-D-erythritol 4-phosphate cytidylyltransferase: LF65_00163.
4) 4-(Cytidine 5'-diphospho)-2-C-methyl-D-erythritol => 2-Phospho-4-(cytidine 5'-diphospho)-2-C-methyl-D-erythritol. 4-(Cytidine 5'-diphospho)-2-C-methyl-D-erythritol + ATP <=> 2-Phospho-4-(cytidine 5'-diphospho)-2-C-methyl-D-erythritol + ADP (R05634, EC 2.7.1.148). Catalysed by 4-diphosphocytidyl-2-C-methyl-D-erythritol kinase: LF65_00452.
5) 2-Phospho-4-(cytidine 5'-diphospho)-2-C-methyl-D-erythritol => 2-C-Methyl-D-erythritol 2,4-cyclodiphosphate. 2-Phospho-4-(cytidine 5'-diphospho)-2-C-methyl-D-erythritol <=> 2-C-Methyl-D-erythritol 2,4-cyclodiphosphate + CMP (R05637, EC 4.6.1.12). Catalysed by 2-C-methyl-D-erythritol 2,4-cyclodiphosphate synthase: LF65_00319.
6) 2-C-Methyl-D-erythritol 2,4-cyclodiphosphate => 1-Hydroxy-2-methyl-2-butenyl 4-diphosphate. 2-C-Methyl-D-erythritol 2,4-cyclodiphosphate + 2 Reduced ferredoxin <=> 1-Hydroxy-2-methyl-2-butenyl 4-diphosphate + H2O + 2 Oxidized ferredoxin (R08689, EC 1.17.7.1). Catalysed by (E)-4-hydroxy-3-methylbut-2-enyl-diphosphate synthase: LF65_01323. Alternatively: 1-Hydroxy-2-methyl-2-butenyl 4-diphosphate + H2O + Oxidized flavodoxin <=> 2-C-Methyl-D-erythritol 2,4-cyclodiphosphate + Reduced flavodoxin (R10859, EC 1.17.7.3). Catalysed by (E)-4-hydroxy-3-methylbut-2-enyl-diphosphate synthase: LF65_01323.
7) 1-Hydroxy-2-methyl-2-butenyl 4-diphosphate => Isopentenyl diphosphate. 1-Hydroxy-2-methyl-2-butenyl 4-diphosphate + 2 Reduced ferredoxin + 2 H+ <=> Isopentenyl diphosphate + 2 Oxidized ferredoxin + H2O (R05884, EC 1.17.7.4). Catalysed by 4-hydroxy-3-methylbut-2-en-1-yl diphosphate reductase: LF65_02978.
8) Isopentenyl diphosphate <=> Dimethylallyl diphosphate (R01123, EC 5.3.3.2). Catalysed by isopentenyl-diphosphate Delta-isomerase: LF65_03473.

C10-C20 isoprenoid biosynthesis, bacteria (module M00364, complete in this genome)
1) Dimethylallyl diphosphate + Isopentenyl diphosphate => Geranyl diphosphate. Dimethylallyl diphosphate + Isopentenyl diphosphate <=> Diphosphate + Geranyl diphosphate (R01658, EC 2.5.1.1). Catalysed by geranylgeranyl diphosphate synthase, type II: LF65_01844.
2) Geranyl diphosphate + Isopentenyl diphosphate => trans,trans-Farnesyl diphosphate. Geranyl diphosphate + Isopentenyl diphosphate <=> Diphosphate + trans,trans-Farnesyl diphosphate (R02003, EC 2.5.1.10). Catalysed by geranylgeranyl diphosphate synthase, type II: LF65_01844.
3) trans,trans-Farnesyl diphosphate + Isopentenyl diphosphate => Geranylgeranyl diphosphate. trans,trans-Farnesyl diphosphate + Isopentenyl diphosphate <=> Diphosphate + Geranylgeranyl diphosphate (R02061, EC 2.5.1.29). Catalysed by geranylgeranyl diphosphate synthase, type II: LF65_01844.

Further reactions
  Acetyl-CoA <=> Acetoacetyl-CoA. 2 Acetyl-CoA <=> CoA + Acetoacetyl-CoA (R00238, EC 2.3.1.9). Catalysed by acetyl-CoA C-acetyltransferase: LF65_00469, LF65_04088.
  trans,trans-Farnesyl diphosphate => di-trans,poly-cis-Undecaprenyl diphosphate. trans,trans-Farnesyl diphosphate + 8 Isopentenyl diphosphate <=> di-trans,poly-cis-Undecaprenyl diphosphate + 8 Diphosphate (R06447, EC 2.5.1.31). Catalysed by undecaprenyl diphosphate synthase: LF65_01318, LF65_01414.
  trans,trans-Farnesyl diphosphate => all-trans-Octaprenyl diphosphate. trans,trans-Farnesyl diphosphate + 5 Isopentenyl diphosphate <=> all-trans-Octaprenyl diphosphate + 5 Diphosphate (R09248, EC 2.5.1.90). Catalysed by octaprenyl-diphosphate synthase: LF65_03352.

Compounds on the reference map, across all species
Pyruvate; Acetyl-CoA; D-Glyceraldehyde 3-phosphate; Isopentenyl diphosphate; Dimethylallyl diphosphate; Acetoacetyl-CoA; Geranyl diphosphate; Geranylgeranyl diphosphate; (S)-3-Hydroxy-3-methylglutaryl-CoA; (R)-Mevalonate; trans,trans-Farnesyl diphosphate; (R)-5-Phosphomevalonate; (2E,6E)-Farnesol; (R)-5-Diphosphomevalonate; all-trans-Hexaprenyl diphosphate; cis-1,4-Polyisoprene; 2-trans,6-trans-Farnesal; all-trans-Nonaprenyl diphosphate; all-trans-Octaprenyl diphosphate; all-trans-Heptaprenyl diphosphate; Protein C-terminal S-farnesyl-L-cysteine; di-trans,poly-cis-Undecaprenyl diphosphate; Protein C-terminal S-farnesyl-L-cysteine methyl ester; Phytyl diphosphate; ditrans,polycis-Polyprenyl diphosphate; Polyprenol; 2-C-Methyl-D-erythritol 4-phosphate; 4-(Cytidine 5'-diphospho)-2-C-methyl-D-erythritol; 2-Phospho-4-(cytidine 5'-diphospho)-2-C-methyl-D-erythritol; 1-Deoxy-D-xylulose 5-phosphate; 2-C-Methyl-D-erythritol 2,4-cyclodiphosphate; 1-Hydroxy-2-methyl-2-butenyl 4-diphosphate; Isoprene; 2-cis,6-trans-Farnesyl diphosphate; all-trans-Decaprenyl diphosphate; trans,octacis-Decaprenyl diphosphate; Farnesylcysteine; 2-cis,6-cis-Farnesyl diphosphate; tritrans,heptacis-Undecaprenyl diphosphate; trans,polycis-Polyprenyl diphosphate; S-Farnesyl protein; trans,trans-Farnesyl phosphate; Isopentenyl phosphate; (R)-Mevalonate 3-phosphate; (R)-Mevalonate 3,5-bisphosphate; trans-Anhydromevalonate 5-phosphate

Modules complete in this genome
  C10-C20 isoprenoid biosynthesis, bacteria (M00364)
  C5 isoprenoid biosynthesis, non-mevalonate pathway (M00096)

Related pathways
  Glycolysis / Gluconeogenesis; Ubiquinone and other terpenoid-quinone biosynthesis; Cysteine and methionine metabolism
